2702.458 (emmamglass/bacterialvaginosis_interactions): Fatty acid biosynthesis
Organism: Gardnerella vaginalis
33 reactions and 5 genes.
The model file names no subsystems; reactions are grouped by the subsystem or pathway that their identifiers have in BiGG, VMH, KEGG or MetaCyc, so a group may be only a fragment of its pathway.
The model names genes by KEGG entries, such as gvg:HMPREF0421_21230. These are probably homologs, not this organism's own genes.

reaction | equation | compartment | EC | gene rule | PMID
ACCOACr | ATP + Acetyl-CoA + H2CO3 -> Malonyl-CoA + ADP + Phosphate + H+ | cytosol | 6.4.1.2 | gvg:HMPREF0421_21230 | -
FabD | H+ + Malonyl-CoA + ACP <-> CoA + Malonyl-acyl-carrierprotein- | cytosol | 2.3.1.39, 2.3.1.85, 2.3.1.86 | gvg:HMPREF0421_21228 | -
3-oxoacyl-[acyl-carrier-protein] synthase | Myristoyl-ACP + Malonyl-acyl-carrierprotein- <-> 3-oxohexadecanoyl-acp + ACP + CO2 | cytosol | 2.3.1.179, 2.3.1.180, 2.3.1.41 | gvg:HMPREF0421_21228 | -
(3R)-3-Hydroxypalmitoyl-[acyl-carrier-protein]:NADP+ oxidoreductase | R-3-hydroxypalmitoyl-acyl-carrierprotein- + NADP + 2 H+ <-> NADPH + 3-oxohexadecanoyl-acp | cytosol | 1.1.1.100, 2.3.1.85, 2.3.1.86 | gvg:HMPREF0421_21228 | -
Acetoacetyl-[Acyl-Carrier Protein] Synthase | Acetyl-ACP + Malonyl-acyl-carrierprotein- <-> Acetoacetyl-ACP + CO2 + ACP | cytosol | 2.3.1.179, 2.3.1.180, 2.3.1.41 | gvg:HMPREF0421_21228 | -
(3R)-3-Hydroxybutanoyl-[acyl-carrier protein]:NADP+ oxidoreductase | (R)-3-Hydroxybutanoyl-[acyl-carrier protein] + NADP <-> NADPH + Acetoacetyl-ACP | cytosol | 1.1.1.100, 2.3.1.85, 2.3.1.86 | gvg:HMPREF0421_21228 | -
3-Oxoacyl-[Acyl-Carrier-Protein] Synthase Homolog | hexadecanoyl-acp + H+ + Malonyl-acyl-carrierprotein- <-> 3-Oxostearoyl-[acp] + CO2 + ACP | cytosol | 2.3.1.-, 2.3.1.179, 2.3.1.41 | gvg:HMPREF0421_21228 | -
Beta-Ketoacyl-Acp Synthetase | Dodecanoyl-ACP + Malonyl-acyl-carrierprotein- <-> CO2 + 3-oxotetradecanoyl-acp + ACP | cytosol | 2.3.1.179, 2.3.1.180, 2.3.1.41 | gvg:HMPREF0421_21228 | -
3-Oxo-Meristoyl-[Acyl-Carrier Protein] Reductase | HMA + NADP <-> 3-oxotetradecanoyl-acp + NADPH | cytosol | 1.1.1.100, 2.3.1.85, 2.3.1.86 | gvg:HMPREF0421_21228 | -
3-oxo-dodecanoyl-[acyl-carrier protein] synthase | Decanoyl-ACP + Malonyl-acyl-carrierprotein- <-> CO2 + 3-oxododecanoyl-acp + ACP | cytosol | 2.3.1.179, 2.3.1.180, 2.3.1.41 | gvg:HMPREF0421_21228 | -
3-Oxo-Dodecanoyl-[Acyl-Carrier Protein] Reductase | D-3-Hydroxydodecanoyl-[acp] + NADP <-> 3-oxododecanoyl-acp + NADPH | cytosol | 1.1.1.100, 2.3.1.85, 2.3.1.86 | gvg:HMPREF0421_21228 | -
3-oxo-decanoyl-[acyl-carrier protein] synthase | Octanoyl-ACP + Malonyl-acyl-carrierprotein- <-> 3-oxodecanoyl-acp + CO2 + ACP | cytosol | 2.3.1.179, 2.3.1.180, 2.3.1.41 | gvg:HMPREF0421_21228 | -
(3R)-3-Hydroxydecanoyl-[acyl-carrier-protein]:NADP+ oxidoreductase | (R)-3-Hydroxydecanoyl-[acyl-carrier protein] + NADP <-> NADPH + H+ + 3-oxodecanoyl-acp | cytosol | 1.1.1.100, 2.3.1.85, 2.3.1.86 | gvg:HMPREF0421_21228 | -
3-oxoacyl-[acyl-carrier-protein] synthase III, beta-ketoacyl-ACP synthase III / 3-ketoacyl-acyl carrier protein synthase III (KAS III) | Acetyl-CoA + ACP <-> CoA + Acetyl-ACP | cytosol | 2.3.1.179, 2.3.1.180, 2.3.1.38 | gvg:HMPREF0421_21228 | -
3-oxo-hexanoyl-[acyl-carrier protein] synthase | Butyryl-ACP + Malonyl-acyl-carrierprotein- <-> 3-Oxohexanoyl-[acp] + CO2 + ACP | cytosol | 2.3.1.179, 2.3.1.180, 2.3.1.41 | gvg:HMPREF0421_21228 | -
3-Hydroxyhexanoyl-[Acyl-Carrier Protein] Reductase | NADP + D-3-Hydroxyhexanoyl-[acp] <-> NADPH + 3-Oxohexanoyl-[acp] | cytosol | 1.1.1.100, 2.3.1.85, 2.3.1.86 | gvg:HMPREF0421_21228 | -
3-oxo-octanoyl-[acyl-carrier protein] synthase | H+ + Hexanoyl-ACP + Malonyl-acyl-carrierprotein- <-> CO2 + 3-oxooctanoyl-acp + ACP | cytosol | 2.3.1.179, 2.3.1.180, 2.3.1.41 | gvg:HMPREF0421_21228 | -
(3R)-3-Hydroxyoctanoyl-[acyl-carrier-protein]:NADP+ oxidoreductase | (R)-3-Hydroxyoctanoyl-[acyl-carrier protein] + NADP <-> 3-oxooctanoyl-acp + NADPH + H+ | cytosol | 1.1.1.100, 2.3.1.85, 2.3.1.86 | gvg:HMPREF0421_21228 | -
Acyl-Coenzyme A Ligase | Palmitate + ATP + CoA -> Palmitoyl-CoA + PPi + AMP + H+ | cytosol | 6.2.1.3 | gvg:HMPREF0421_20805 or gvh:HMPREF9231_0834 or gvg:HMPREF0421_20952 | -
Trans Dodec-2-Enoyl-[Acp] Reductase | Dodecanoyl-ACP + NAD <-> (2E)-Dodecenoyl-[acp] + NADH + 2 H+ | cytosol | 1.3.1.9, 2.3.1.86 | gvg:HMPREF0421_21228 | -
Fatty-Acid Synthase | D-3-Hydroxydodecanoyl-[acp] <-> H2O + (2E)-Dodecenoyl-[acp] | cytosol | 2.3.1.85, 2.3.1.86, 4.2.1.58 | gvg:HMPREF0421_21228 | -
2enoyl-acp reductase (c10:0) | Decanoyl-ACP + NAD <-> (2E)-Decenoyl-[acp] + NADH + 2 H+ | cytosol | 1.3.1.9, 2.3.1.86 | gvg:HMPREF0421_21228 | -
Fatty-Acid Synthase | (R)-3-Hydroxydecanoyl-[acyl-carrier protein] <-> H2O + H+ + (2E)-Decenoyl-[acp] | cytosol | 2.3.1.85, 2.3.1.86, 4.2.1.58 | gvg:HMPREF0421_21228 | -
Fatty-Acid Synthase | (R)-3-Hydroxyoctanoyl-[acyl-carrier protein] <-> (2E)-Octenoyl-[acp] + H2O | cytosol | 2.3.1.85, 2.3.1.86, 4.2.1.58 | gvg:HMPREF0421_21228 | -
Trans Oct-2-Enoyl-[Acp] Reductase | Octanoyl-ACP + NAD <-> NADH + H+ + (2E)-Octenoyl-[acp] | cytosol | 1.3.1.9, 2.3.1.86 | gvg:HMPREF0421_21228 | -
Fatty-Acid Synthase | HMA <-> (2E)-Tetradecenoyl-[acp] + H2O | cytosol | 2.3.1.85, 2.3.1.86, 4.2.1.59 | gvg:HMPREF0421_21228 | -
C-acyltransferase(decarboxylating, oxoacyl- and enoyl-reducing) | NAD + Myristoyl-ACP <-> NADH + 2 H+ + (2E)-Tetradecenoyl-[acp] | cytosol | 1.3.1.9, 2.3.1.86 | gvg:HMPREF0421_21228 | -
2enoyl-acp reductase (c16:0) | NAD + hexadecanoyl-acp <-> (2E)-Hexadecenoyl-[acp] + NADH + H+ | cytosol | 1.3.1.9, 2.3.1.86 | gvg:HMPREF0421_21228 | -
Fatty-Acid Synthase | 2 H+ + R-3-hydroxypalmitoyl-acyl-carrierprotein- <-> H2O + (2E)-Hexadecenoyl-[acp] | cytosol | 2.3.1.85, 2.3.1.86, 4.2.1.61 | gvg:HMPREF0421_21228 | -
Trans Hex-2-Enoyl-[Acp]-Reductase | Hexanoyl-ACP + NAD <-> (2E)-Hexenoyl-[acp] + NADH + H+ | cytosol | 1.3.1.9, 2.3.1.86 | gvg:HMPREF0421_21228 | -
Fatty-Acid Synthase | D-3-Hydroxyhexanoyl-[acp] <-> H2O + (2E)-Hexenoyl-[acp] | cytosol | 2.3.1.85, 2.3.1.86, 4.2.1.58 | gvg:HMPREF0421_21228 | -
2enoyl-acp reductase (c4:0) | Butyryl-ACP + NAD <-> But-2-enoyl-[acyl-carrier protein] + NADH + 2 H+ | cytosol | 1.3.1.9, 2.3.1.86 | gvg:HMPREF0421_21228 | -
Crotonoyl-[Acyl-Carrier-Protein] Hydratase | (R)-3-Hydroxybutanoyl-[acyl-carrier protein] <-> H2O + But-2-enoyl-[acyl-carrier protein] | cytosol | 4.2.1.58 | gvg:HMPREF0421_21228 | -